# De Novo Triacylglycerol Biosynthesis TG(8:0/i-17:0/i-13:0) (SMP0145997, PW147666)

Organism: Mus musculus
Category: Metabolite Pathway / Metabolic
Propagated by homology from PW038583

## Description
A triglyceride (TG, triacylglycerol, TAG, or triacylglyceride) is an ester derived from glycerol and three fatty acids. Triglycerides are the main constituents of body fat in humans and other animals, as well as vegetable fat. They are also present in the blood to enable the bidirectional transference of adipose fat and blood glucose from the liver, and are a major component of human skin oils. (Wikipedia) De novo biosynthesis of triglycerides is also known as the phosphatidic acid pathway, and it is mainly associated with the liver and adipose tissue. All membrane-localized enzymes are coloured dark green in the image. First, dihydroxyacetone phosphate (or glycerone phosphate) from glycolysis is used by the cytosolic enzyme glycerol-3-phosphate dehydrogenase [NAD(+)] to synthesize sn-glycerol 3-phosphate. Second, the mitochondrial outer membrane enzyme glycerol-3-phosphate acyltransferase esterifies an acyl-group to the sn-1 position of sn-glycerol 3-phosphate to form 1-acyl-sn-glycerol 3-phosphate (lysophosphatidic acid or LPA). The next three steps are localized to the endoplasmic reticulum membrane. The enzyme 1-acyl-sn-glycerol-3-phosphate acyltransferase converts LPA into phosphatidic acid (1,2-diacyl-sn-glycerol 3-phosphate) by esterifying an acyl-group to the sn-2 position of the glycerol backbone. Next, magnesium-dependent phosphatidate phosphatase catalyzes the conversion of phosphatidic acid into diacylglycerol. Last, the enzyme diacylglycerol O-acyltransferase synthesizes triacylglycerol from diacylglycerol and a fatty acyl-CoA.

## Reactions among these elements
1. Dihydroxyacetone phosphate + NADH => Glycerol 3-phosphate + NAD; enzyme: Glycerol-3-phosphate dehydrogenase [NAD(+)], cytoplasmic (Gpd1)
2. Octanoyl-CoA + Glycerol 3-phosphate => Coenzyme A + LysoPA(8:0/0:0); enzyme: Glycerol-3-phosphate acyltransferase (Gpam)
3. LysoPA(8:0/0:0) + Isoheptadecanoyl-CoA => Coenzyme A + PA(8:0/i-17:0); enzyme: 1-Acyl-sn-glycerol-3-phosphate acyltransferase (Agpat2)
4. PA(8:0/i-17:0) + Water => DG(8:0/i-17:0/0:0) + Phosphate; enzyme: Phosphatidate phosphatase (Lpin1)
5. DG(8:0/i-17:0/0:0) + Isotridecanoyl-CoA => TG(8:0/i-17:0/i-13:0) + Coenzyme A; enzyme: Diacylglycerol O-acyltransferase

## Proteins
Glycerol-3-phosphate dehydrogenase [NAD(+)], cytoplasmic (Gpd1, P13707)

## Metabolites
Coenzyme A; DG(8:0/i-17:0/0:0); Dihydroxyacetone phosphate; Glycerol 3-phosphate; Hydrogen Ion; Isoheptadecanoyl-CoA; Isotridecanoyl-CoA; LysoPA(8:0/0:0); NAD; NADH; Octanoyl-CoA; PA(8:0/i-17:0); Phosphate; TG(8:0/i-17:0/i-13:0); Water

## References
PMID 3027100, PMID 3755721, PMID 3015943, PMID 1721057, PMID 16682971, PMID 16141072, PMID 9299423, PMID 14656967, PMID 15367102, PMID 11792863, PMID 11138012, PMID 9789033